Pathway: Metabolic pathways - Pseudomonas juntendi (part 2 of 9)
KEGG pathway pju01100
Organism: Pseudomonas juntendi (Prokaryotes > Bacteria > other Gammaproteobacteria > Pseudomonas)
Derived from the reference map by orthology, which does not show that the pathway is active here.

[Heme biosynthesis, plants and bacteria, glutamate => heme (module M00121, complete in this genome)]
1. L-Glutamate <=> L-Glutamyl-tRNA(Glu). tRNA(Glu) + L-Glutamate + ATP <=> L-Glutamyl-tRNA(Glu) + Diphosphate + AMP (R05578, EC 6.1.1.17). Catalysed by glutamyl-tRNA synthetase: gltX (L1P09_18365).
2. L-Glutamyl-tRNA(Glu) <=> (S)-4-Amino-5-oxopentanoate. L-Glutamyl-tRNA(Glu) + NADPH + H+ <=> (S)-4-Amino-5-oxopentanoate + tRNA(Glu) + NADP+ (R04109, EC 1.2.1.70). Catalysed by glutamyl-tRNA reductase: hemA (L1P09_03520).
3. (S)-4-Amino-5-oxopentanoate <=> 5-Aminolevulinate. 5-Aminolevulinate <=> (S)-4-Amino-5-oxopentanoate (R02272, EC 5.4.3.8). Catalysed by glutamate-1-semialdehyde 2,1-aminomutase: hemL (L1P09_22090).
4. 5-Aminolevulinate <=> Porphobilinogen. 2 5-Aminolevulinate <=> Porphobilinogen + 2 H2O (R00036, EC 4.2.1.24). Catalysed by porphobilinogen synthase: hemB (L1P09_11835).
5. Porphobilinogen <=> Hydroxymethylbilane. 4 Porphobilinogen + H2O <=> Hydroxymethylbilane + 4 Ammonia (R00084, EC 2.5.1.61). Catalysed by hydroxymethylbilane synthase: hemC (L1P09_00775).
6. Hydroxymethylbilane <=> Uroporphyrinogen III. Hydroxymethylbilane <=> Uroporphyrinogen III + H2O (R03165, EC 4.2.1.75). Catalysed by uroporphyrinogen-III synthase: L1P09_00780.
7. Uroporphyrinogen III <=> Coproporphyrinogen III. Uroporphyrinogen III <=> Coproporphyrinogen III + 4 CO2 (R03197, EC 4.1.1.37). Catalysed by uroporphyrinogen decarboxylase: hemE (L1P09_23595).
8. Coproporphyrinogen III <=> Protoporphyrinogen IX. Coproporphyrinogen III + Oxygen <=> Protoporphyrinogen IX + 2 CO2 + 2 H2O (R03220, EC 1.3.3.3). Catalysed by coproporphyrinogen III oxidase: hemF (L1P09_00150). Alternatively: Coproporphyrinogen III + 2 S-Adenosyl-L-methionine <=> Protoporphyrinogen IX + 2 CO2 + 2 L-Methionine + 2 5'-Deoxyadenosine (R06895, EC 1.3.98.3). Catalysed by oxygen-independent coproporphyrinogen III oxidase: hemN (L1P09_16900).
9. Protoporphyrinogen IX <=> Protoporphyrin. Protoporphyrinogen IX + 3 Acceptor <=> Protoporphyrin + 3 Reduced acceptor (R12605, EC 1.3.99.-). Catalysed by protoporphyrinogen IX oxidase: hemJ (L1P09_02025).
10. Protoporphyrin <=> Heme. Protoporphyrin + Fe2+ <=> Heme + 2 H+ (R00310, EC 4.98.1.1). Catalysed by protoporphyrin/coproporphyrin ferrochelatase: hemH (L1P09_03580).

[Histidine biosynthesis, PRPP => histidine (module M00026, complete in this genome)]
1. 5-Phospho-alpha-D-ribose 1-diphosphate <=> 1-(5-Phospho-D-ribosyl)-ATP. 1-(5-Phospho-D-ribosyl)-ATP + Diphosphate <=> ATP + 5-Phospho-alpha-D-ribose 1-diphosphate (R01071, EC 2.4.2.17). Catalysed by ATP phosphoribosyltransferase: hisG (L1P09_04470); ATP phosphoribosyltransferase regulatory subunit: L1P09_22645.
2. 1-(5-Phospho-D-ribosyl)-ATP <=> Phosphoribosyl-AMP. 1-(5-Phospho-D-ribosyl)-ATP + H2O <=> Phosphoribosyl-AMP + Diphosphate (R04035, EC 3.6.1.31). Catalysed by phosphoribosyl-ATP pyrophosphohydrolase: L1P09_23240.
3. Phosphoribosyl-AMP <=> 5-(5-Phospho-D-ribosylaminoformimino)-1-(5-phosphoribosyl)-imidazole-4-carboxamide. Phosphoribosyl-AMP + H2O <=> 5-(5-Phospho-D-ribosylaminoformimino)-1-(5-phosphoribosyl)-imidazole-4-carboxamide (R04037, EC 3.5.4.19). Catalysed by phosphoribosyl-AMP cyclohydrolase: hisI (L1P09_23235).
4. 5-(5-Phospho-D-ribosylaminoformimino)-1-(5-phosphoribosyl)-imidazole-4-carboxamide <=> N-(5'-Phospho-D-1'-ribulosylformimino)-5-amino-1-(5''-phospho-D-ribosyl)-4-imidazolecarboxamide (R04640, EC 5.3.1.16). Catalysed by phosphoribosylformimino-5-aminoimidazole carboxamide ribotide isomerase: hisA (L1P09_01275).
5. N-(5'-Phospho-D-1'-ribulosylformimino)-5-amino-1-(5''-phospho-D-ribosyl)-4-imidazolecarboxamide <=> D-erythro-1-(Imidazol-4-yl)glycerol 3-phosphate. N-(5'-Phospho-D-1'-ribulosylformimino)-5-amino-1-(5''-phospho-D-ribosyl)-4-imidazolecarboxamide + L-Glutamine <=> D-erythro-1-(Imidazol-4-yl)glycerol 3-phosphate + 1-(5'-Phosphoribosyl)-5-amino-4-imidazolecarboxamide + L-Glutamate (R04558, EC 4.3.2.10). Catalysed by imidazole glycerol-phosphate synthase subunit HisF: hisF (L1P09_01280); imidazole glycerol-phosphate synthase subunit HisH: hisH (L1P09_01265).
6. D-erythro-1-(Imidazol-4-yl)glycerol 3-phosphate <=> 3-(Imidazol-4-yl)-2-oxopropyl phosphate. D-erythro-1-(Imidazol-4-yl)glycerol 3-phosphate <=> 3-(Imidazol-4-yl)-2-oxopropyl phosphate + H2O (R03457, EC 4.2.1.19). Catalysed by imidazoleglycerol-phosphate dehydratase: hisB (L1P09_01260).
7. 3-(Imidazol-4-yl)-2-oxopropyl phosphate <=> L-Histidinol phosphate. L-Histidinol phosphate + 2-Oxoglutarate <=> 3-(Imidazol-4-yl)-2-oxopropyl phosphate + L-Glutamate (R03243, EC 2.6.1.9). Catalysed by histidinol-phosphate aminotransferase: hisC (L1P09_04480).
8. L-Histidinol phosphate <=> L-Histidinol. L-Histidinol phosphate + H2O <=> L-Histidinol + Orthophosphate (R03013, EC 3.1.3.15). Catalysed by histidinol-phosphatase: hisN (L1P09_13285); histidinol-phosphatase: L1P09_05875.
9. L-Histidinol <=> L-Histidinal. L-Histidinol + NAD+ <=> L-Histidinal + NADH + H+ (R03012, EC 1.1.1.23). Catalysed by histidinol dehydrogenase: hisD (L1P09_04475).
10. L-Histidinal <=> L-Histidine. L-Histidinal + H2O + NAD+ <=> L-Histidine + NADH + H+ (R01163, EC 1.1.1.23). Catalysed by histidinol dehydrogenase: hisD.

[Lysine biosynthesis, succinyl-DAP pathway, aspartate => lysine (module M00016, complete in this genome)]
1. L-Aspartate <=> 4-Phospho-L-aspartate. ATP + L-Aspartate <=> ADP + 4-Phospho-L-aspartate (R00480, EC 2.7.2.4). Catalysed by aspartate kinase: L1P09_17630.
2. 4-Phospho-L-aspartate <=> L-Aspartate 4-semialdehyde. L-Aspartate 4-semialdehyde + Orthophosphate + NADP+ <=> 4-Phospho-L-aspartate + NADPH + H+ (R02291, EC 1.2.1.11). Catalysed by aspartate-semialdehyde dehydrogenase: asd (L1P09_06965).
3. L-Aspartate 4-semialdehyde <=> (2S,4S)-4-Hydroxy-2,3,4,5-tetrahydrodipicolinate. L-Aspartate 4-semialdehyde + Pyruvate <=> (2S,4S)-4-Hydroxy-2,3,4,5-tetrahydrodipicolinate + H2O (R10147, EC 4.3.3.7). Catalysed by 4-hydroxy-tetrahydrodipicolinate synthase: dapA (L1P09_06520), L1P09_07265, dapA (L1P09_14300).
4. (2S,4S)-4-Hydroxy-2,3,4,5-tetrahydrodipicolinate <=> 2,3,4,5-Tetrahydrodipicolinate. 2,3,4,5-Tetrahydrodipicolinate + NAD+ + H2O <=> (2S,4S)-4-Hydroxy-2,3,4,5-tetrahydrodipicolinate + NADH + H+ (R04198, EC 1.17.1.8). Catalysed by 4-hydroxy-tetrahydrodipicolinate reductase: dapB (L1P09_21745). Alternatively: 2,3,4,5-Tetrahydrodipicolinate + NADP+ + H2O <=> (2S,4S)-4-Hydroxy-2,3,4,5-tetrahydrodipicolinate + NADPH + H+ (R04199, EC 1.17.1.8). Catalysed by 4-hydroxy-tetrahydrodipicolinate reductase: dapB.
5. 2,3,4,5-Tetrahydrodipicolinate <=> N-Succinyl-2-L-amino-6-oxoheptanedioate. Succinyl-CoA + 2,3,4,5-Tetrahydrodipicolinate + H2O <=> CoA + N-Succinyl-2-L-amino-6-oxoheptanedioate (R04365, EC 2.3.1.117). Catalysed by 2,3,4,5-tetrahydropyridine-2,6-dicarboxylate N-succinyltransferase: dapD (L1P09_05200).
6. N-Succinyl-2-L-amino-6-oxoheptanedioate <=> N-Succinyl-LL-2,6-diaminoheptanedioate. N-Succinyl-LL-2,6-diaminoheptanedioate + 2-Oxoglutarate <=> N-Succinyl-2-L-amino-6-oxoheptanedioate + L-Glutamate (R04475, EC 2.6.1.17). Catalysed by acetylornithine/N-succinyldiaminopimelate aminotransferase: L1P09_01740; N-succinyldiaminopimelate aminotransferase: dapC (L1P09_05225).
7. N-Succinyl-LL-2,6-diaminoheptanedioate <=> LL-2,6-Diaminoheptanedioate. N-Succinyl-LL-2,6-diaminoheptanedioate + H2O <=> Succinate + LL-2,6-Diaminoheptanedioate (R02734, EC 3.5.1.18). Catalysed by succinyl-diaminopimelate desuccinylase: dapE (L1P09_05175).
8. LL-2,6-Diaminoheptanedioate <=> meso-2,6-Diaminoheptanedioate (R02735, EC 5.1.1.7). Catalysed by diaminopimelate epimerase: dapF (L1P09_24310).
9. meso-2,6-Diaminoheptanedioate <=> L-Lysine. meso-2,6-Diaminoheptanedioate <=> L-Lysine + CO2 (R00451, EC 4.1.1.20). Catalysed by diaminopimelate decarboxylase: lysA (L1P09_07335), lysA (L1P09_24305).

[Cobalamin biosynthesis, cobyrinate a,c-diamide => cobalamin (module M00122, complete in this genome)]
1. Cob(II)yrinate a,c diamide <=> Adenosyl cobyrinate a,c diamide. 2 ATP + 2 Cob(II)yrinate a,c diamide + [Reduced NADPH---hemoprotein reductase] <=> 2 Triphosphate + 2 Adenosyl cobyrinate a,c diamide + [Oxidized NADPH---hemoprotein reductase] (R12184, EC 2.5.1.17). Catalysed by cob(I)alamin adenosyltransferase: L1P09_20555; cob(I)alamin adenosyltransferase: cobO (L1P09_05625).
2. Adenosyl cobyrinate a,c diamide <=> Adenosyl cobyrinate hexaamide. Adenosyl cobyrinate a,c diamide + 4 L-Glutamine + 4 ATP + 4 H2O <=> Adenosyl cobyrinate hexaamide + 4 L-Glutamate + 4 Orthophosphate + 4 ADP (R05225, EC 6.3.5.10). Catalysed by adenosylcobyric acid synthase: L1P09_05650.
3. Adenosyl cobyrinate hexaamide <=> Adenosyl cobinamide. ATP + Adenosyl cobyrinate hexaamide + (R)-1-Aminopropan-2-ol <=> ADP + Orthophosphate + Adenosyl cobinamide (R07302, EC 6.3.1.10). Catalysed by cobalamin biosynthesis protein CobC: cobD (L1P09_05645); adenosylcobinamide-phosphate synthase: cbiB (L1P09_05640).
4. Adenosyl cobinamide <=> Adenosyl cobinamide phosphate. Adenosyl cobinamide + ATP <=> Adenosyl cobinamide phosphate + ADP (R05221, EC 2.7.1.156). Catalysed by adenosylcobinamide kinase / adenosylcobinamide-phosphate guanylyltransferase: cobU (L1P09_05655). Alternatively: Adenosyl cobinamide + GTP <=> Adenosyl cobinamide phosphate + GDP (R06558, EC 2.7.1.156). Catalysed by adenosylcobinamide kinase / adenosylcobinamide-phosphate guanylyltransferase: cobU.
  Alternative to steps 3-4: Adenosyl cobyrinate hexaamide <=> Adenosyl cobinamide phosphate. Adenosyl cobyrinate hexaamide + D-1-Aminopropan-2-ol O-phosphate + ATP <=> Adenosyl cobinamide phosphate + ADP + Orthophosphate (R06529, EC 6.3.1.10). Catalysed by cobalamin biosynthesis protein CobC: cobD; adenosylcobinamide-phosphate synthase: cbiB.
5. Adenosyl cobinamide phosphate <=> Adenosine-GDP-cobinamide. Adenosyl cobinamide phosphate + GTP <=> Adenosine-GDP-cobinamide + Diphosphate (R05222, EC 2.7.7.62). Catalysed by adenosylcobinamide kinase / adenosylcobinamide-phosphate guanylyltransferase: cobU.
6. New starting compound: Dimethylbenzimidazole <=> N1-(5-Phospho-alpha-D-ribosyl)-5,6-dimethylbenzimidazole. Nicotinate D-ribonucleotide + Dimethylbenzimidazole <=> Nicotinate + N1-(5-Phospho-alpha-D-ribosyl)-5,6-dimethylbenzimidazole + H+ (R04148, EC 2.4.2.21). Catalysed by nicotinate-nucleotide--dimethylbenzimidazole phosphoribosyltransferase: cobT (L1P09_05660).
7. N1-(5-Phospho-alpha-D-ribosyl)-5,6-dimethylbenzimidazole <=> alpha-Ribazole. N1-(5-Phospho-alpha-D-ribosyl)-5,6-dimethylbenzimidazole + H2O <=> alpha-Ribazole + Orthophosphate (R04594, EC 3.1.3.73). Catalysed by alpha-ribazole phosphatase: L1P09_05665.
8. Adenosine-GDP-cobinamide + alpha-Ribazole <=> Cobamide coenzyme. Cobamide coenzyme + GMP <=> Adenosine-GDP-cobinamide + alpha-Ribazole (R05223, EC 2.7.8.26). Catalysed by adenosylcobinamide-GDP ribazoletransferase: L1P09_05670.

[Riboflavin biosynthesis, plants and bacteria, GTP => riboflavin/FMN/FAD (module M00125, complete in this genome)]
1. GTP <=> 2,5-Diamino-6-(5-phospho-D-ribosylamino)pyrimidin-4(3H)-one. GTP + 4 H2O <=> Formate + 2,5-Diamino-6-(5-phospho-D-ribosylamino)pyrimidin-4(3H)-one + 2 Orthophosphate (R00425, EC 3.5.4.25). Catalysed by GTP cyclohydrolase II: ribA (L1P09_02520); 3,4-dihydroxy 2-butanone 4-phosphate synthase / GTP cyclohydrolase II: L1P09_02490, L1P09_14830.
2. 2,5-Diamino-6-(5-phospho-D-ribosylamino)pyrimidin-4(3H)-one <=> 5-Amino-6-(5'-phosphoribosylamino)uracil. 2,5-Diamino-6-(5-phospho-D-ribosylamino)pyrimidin-4(3H)-one + H2O <=> 5-Amino-6-(5'-phosphoribosylamino)uracil + Ammonia (R03459, EC 3.5.4.26). Catalysed by diaminohydroxyphosphoribosylaminopyrimidine deaminase / 5-amino-6-(5-phosphoribosylamino)uracil reductase: ribD (L1P09_02480).
3. 5-Amino-6-(5'-phosphoribosylamino)uracil <=> 5-Amino-6-(5'-phospho-D-ribitylamino)uracil. 5-Amino-6-(5'-phospho-D-ribitylamino)uracil + NADP+ <=> 5-Amino-6-(5'-phosphoribosylamino)uracil + NADPH + H+ (R03458, EC 1.1.1.193). Catalysed by diaminohydroxyphosphoribosylaminopyrimidine deaminase / 5-amino-6-(5-phosphoribosylamino)uracil reductase: ribD.
4. 5-Amino-6-(5'-phospho-D-ribitylamino)uracil <=> 5-Amino-6-(1-D-ribitylamino)uracil. 5-Amino-6-(5'-phospho-D-ribitylamino)uracil + H2O <=> 5-Amino-6-(1-D-ribitylamino)uracil + Orthophosphate (R07280, EC 3.1.3.104). Catalysed by FMN hydrolase / 5-amino-6-(5-phospho-D-ribitylamino)uracil phosphatase: L1P09_24325.
5. New starting compound: D-Ribulose 5-phosphate <=> L-3,4-Dihydroxybutan-2-one 4-phosphate. D-Ribulose 5-phosphate <=> L-3,4-Dihydroxybutan-2-one 4-phosphate + Formate (R07281, EC 4.1.99.12). Catalysed by 3,4-dihydroxy 2-butanone 4-phosphate synthase: ribB (L1P09_02555); 3,4-dihydroxy 2-butanone 4-phosphate synthase / GTP cyclohydrolase II: L1P09_02490, L1P09_14830.
6. 5-Amino-6-(1-D-ribitylamino)uracil + L-3,4-Dihydroxybutan-2-one 4-phosphate <=> 6,7-Dimethyl-8-(D-ribityl)lumazine. 5-Amino-6-(1-D-ribitylamino)uracil + L-3,4-Dihydroxybutan-2-one 4-phosphate <=> 6,7-Dimethyl-8-(D-ribityl)lumazine + 2 H2O + Orthophosphate (R04457, EC 2.5.1.78). Catalysed by 6,7-dimethyl-8-ribityllumazine synthase: ribE (L1P09_02495).
7. 6,7-Dimethyl-8-(D-ribityl)lumazine <=> Riboflavin. 2 6,7-Dimethyl-8-(D-ribityl)lumazine <=> Riboflavin + 5-Amino-6-(1-D-ribitylamino)uracil (R00066, EC 2.5.1.9). Catalysed by riboflavin synthase: L1P09_02485, L1P09_11850.
8. Riboflavin <=> FMN. ATP + Riboflavin <=> ADP + FMN (R00549, EC 2.7.1.26). Catalysed by riboflavin kinase / FMN adenylyltransferase: ribF (L1P09_02930).
9. FMN <=> FAD. ATP + FMN <=> Diphosphate + FAD (R00161, EC 2.7.7.2). Catalysed by riboflavin kinase / FMN adenylyltransferase: ribF.

[Leucine degradation, leucine => acetoacetate + acetyl-CoA (module M00036, complete in this genome)]
1. L-Leucine <=> 4-Methyl-2-oxopentanoate. L-Leucine + 2-Oxoglutarate <=> 4-Methyl-2-oxopentanoate + L-Glutamate (R01090, EC 2.6.1.42). Catalysed by branched-chain amino acid aminotransferase: L1P09_13750.
2. 4-Methyl-2-oxopentanoate + Enzyme N6-(lipoyl)lysine => [Dihydrolipoyllysine-residue (2-methylpropanoyl)transferase] S-(3-methylbutanoyl)dihydrolipoyllysine. 4-Methyl-2-oxopentanoate + Thiamin diphosphate <=> 3-Methyl-1-hydroxybutyl-ThPP + CO2 (R07601, EC 1.2.4.4). Catalysed by 2-oxoisovalerate dehydrogenase E1 component subunit alpha: L1P09_17545; 2-oxoisovalerate dehydrogenase E1 component subunit beta: L1P09_17550. Then: 3-Methyl-1-hydroxybutyl-ThPP + Enzyme N6-(lipoyl)lysine <=> [Dihydrolipoyllysine-residue (2-methylpropanoyl)transferase] S-(3-methylbutanoyl)dihydrolipoyllysine + Thiamin diphosphate (R07602, EC 1.2.4.4). Catalysed by 2-oxoisovalerate dehydrogenase E1 component subunit alpha: L1P09_17545; 2-oxoisovalerate dehydrogenase E1 component subunit beta: L1P09_17550.
3. [Dihydrolipoyllysine-residue (2-methylpropanoyl)transferase] S-(3-methylbutanoyl)dihydrolipoyllysine <=> 3-Methylbutanoyl-CoA + Enzyme N6-(dihydrolipoyl)lysine. 3-Methylbutanoyl-CoA + Enzyme N6-(dihydrolipoyl)lysine <=> CoA + [Dihydrolipoyllysine-residue (2-methylpropanoyl)transferase] S-(3-methylbutanoyl)dihydrolipoyllysine (R04097, EC 2.3.1.168). Catalysed by 2-oxoisovalerate dehydrogenase E2 component (dihydrolipoyl transacylase): L1P09_17555.
4. Enzyme N6-(dihydrolipoyl)lysine <=> Enzyme N6-(lipoyl)lysine. Reaction R07618 (lpdA), as in step 6 of module M00009.
5. From the product of step 3: 3-Methylbutanoyl-CoA <=> 3-Methylcrotonyl-CoA. 3-Methylbutanoyl-CoA + FAD <=> 3-Methylcrotonyl-CoA + FADH2 (R04095, EC 1.3.8.4, 1.3.8.7). Catalysed by acyl-CoA dehydrogenase: L1P09_13010, L1P09_14865; isovaleryl-CoA dehydrogenase: L1P09_08955.
6. 3-Methylcrotonyl-CoA <=> 3-Methylglutaconyl-CoA. ATP + 3-Methylcrotonyl-CoA + HCO3- <=> ADP + Orthophosphate + 3-Methylglutaconyl-CoA (R04138, EC 6.4.1.4). Catalysed by 3-methylcrotonyl-CoA carboxylase alpha subunit: L1P09_08940; 3-methylcrotonyl-CoA carboxylase beta subunit: L1P09_08950.
7. 3-Methylglutaconyl-CoA <=> (S)-3-Hydroxy-3-methylglutaryl-CoA. (S)-3-Hydroxy-3-methylglutaryl-CoA <=> 3-Methylglutaconyl-CoA + H2O (R02085, EC 4.2.1.18). Catalysed by methylglutaconyl-CoA hydratase: L1P09_08945.
8. (S)-3-Hydroxy-3-methylglutaryl-CoA <=> Acetoacetate. (S)-3-Hydroxy-3-methylglutaryl-CoA <=> Acetyl-CoA + Acetoacetate (R01360, EC 4.1.3.4). Catalysed by hydroxymethylglutaryl-CoA lyase: L1P09_13835.

[Ubiquinone biosynthesis, prokaryotes, chorismate (+ polyprenyl-PP) => ubiquinol (module M00117, complete in this genome)]
1. Chorismate <=> 4-Hydroxybenzoate. 4-Hydroxybenzoate + Pyruvate <=> Chorismate (R01302, EC 4.1.3.40). Catalysed by chorismate lyase: L1P09_24810.
2. 4-Hydroxybenzoate + all-trans-Polyprenyl diphosphate <=> 4-Hydroxy-3-polyprenylbenzoate. all-trans-Polyprenyl diphosphate + 4-Hydroxybenzoate <=> 4-Hydroxy-3-polyprenylbenzoate + Diphosphate (R05000, EC 2.5.1.39). Catalysed by 4-hydroxybenzoate polyprenyltransferase: ubiA (L1P09_24815).
3. 4-Hydroxy-3-polyprenylbenzoate <=> 2-Polyprenylphenol. 2-Polyprenylphenol + CO2 <=> 4-Hydroxy-3-polyprenylbenzoate (R04985, EC 4.1.1.98). Catalysed by 4-hydroxy-3-polyprenylbenzoate decarboxylase: ubiD (L1P09_24240); flavin prenyltransferase: ubiX (L1P09_02635).
4. 2-Polyprenylphenol <=> 2-Polyprenyl-6-hydroxyphenol. 2-Polyprenylphenol + NADPH + H+ + Oxygen <=> 2-Polyprenyl-6-hydroxyphenol + NADP+ + H2O (R08768, EC 1.14.13.240). Catalysed by 2-polyprenylphenol 6-hydroxylase: L1P09_24165.
5. 2-Polyprenyl-6-hydroxyphenol <=> 2-Polyprenyl-6-methoxyphenol. 2-Polyprenyl-6-hydroxyphenol + S-Adenosyl-L-methionine <=> 2-Polyprenyl-6-methoxyphenol + S-Adenosyl-L-homocysteine (R08769, EC 2.1.1.222). Catalysed by 2-polyprenyl-6-hydroxyphenyl methylase / 3-demethylubiquinone-9 3-methyltransferase: ubiG (L1P09_06095).
6. 2-Polyprenyl-6-methoxyphenol <=> 2-Methoxy-6-all-trans-polyprenyl-1,4-benzoquinol. 2-Polyprenyl-6-methoxyphenol + Oxygen <=> 2-Methoxy-6-all-trans-polyprenyl-1,4-benzoquinol + H2O (R12658, EC 1.14.13.-). Catalysed by 2-octaprenyl-6-methoxyphenol hydroxylase: ubiH (L1P09_24175).
7. 2-Methoxy-6-all-trans-polyprenyl-1,4-benzoquinol <=> 5-Methoxy-2-methyl-3-(all-trans-polyprenyl)benzene-1,4-diol. S-Adenosyl-L-methionine + 2-Methoxy-6-all-trans-polyprenyl-1,4-benzoquinol <=> S-Adenosyl-L-homocysteine + 5-Methoxy-2-methyl-3-(all-trans-polyprenyl)benzene-1,4-diol (R09737, EC 2.1.1.201). Catalysed by demethylmenaquinone methyltransferase / 2-methoxy-6-polyprenyl-1,4-benzoquinol methylase: ubiE (L1P09_23220).
8. 5-Methoxy-2-methyl-3-(all-trans-polyprenyl)benzene-1,4-diol <=> 3-Demethylubiquinol. 5-Methoxy-2-methyl-3-(all-trans-polyprenyl)benzene-1,4-diol + Reduced acceptor + Oxygen <=> 3-Demethylubiquinol + Acceptor + H2O (R12067, EC 1.14.99.60). Catalysed by 3-demethoxyubiquinol 3-hydroxylase: coq7 (L1P09_02010).
9. 3-Demethylubiquinol <=> Ubiquinol. S-Adenosyl-L-methionine + 3-Demethylubiquinol <=> S-Adenosyl-L-homocysteine + Ubiquinol (R12657, EC 2.1.1.64). Catalysed by 2-polyprenyl-6-hydroxyphenyl methylase / 3-demethylubiquinone-9 3-methyltransferase: ubiG.

[Lysine degradation, bacteria, L-lysine => glutarate => succinate/acetyl-CoA (module M00957, complete in this genome)]
1. L-Lysine <=> 5-Aminopentanamide. L-Lysine + Oxygen <=> 5-Aminopentanamide + CO2 + H2O (R00449, EC 1.13.12.2). Catalysed by lysine 2-monooxygenase: L1P09_01790.
2. 5-Aminopentanamide <=> 5-Aminopentanoate. 5-Aminopentanamide + H2O <=> 5-Aminopentanoate + Ammonia (R02273, EC 3.5.1.30). Catalysed by 5-aminopentanamidase: L1P09_01785.
3. 5-Aminopentanoate <=> 5-Oxopentanoate. 5-Aminopentanoate + 2-Oxoglutarate <=> 5-Oxopentanoate + L-Glutamate (R02274, EC 2.6.1.48). Catalysed by 5-aminovalerate/4-aminobutyrate aminotransferase: gabT (L1P09_00865).
4. 5-Oxopentanoate <=> Glutarate. 5-Oxopentanoate + NAD+ + H2O <=> Glutarate + NADH + H+ (R02401, EC 1.2.1.20). Catalysed by succinate-semialdehyde dehydrogenase / glutarate-semialdehyde dehydrogenase: gabD (L1P09_00860), L1P09_11435.
5. Glutarate + 2-Oxoglutarate <=> (S)-2-Hydroxyglutarate + Succinate. Reaction R12216. No gene is listed for this step.
6. (S)-2-Hydroxyglutarate <=> 2-Oxoglutarate. Reaction R12217. No gene is listed for this step.
7. From the product of step 4: Glutarate <=> Glutaryl-CoA. Glutarate + Succinyl-CoA <=> Glutaryl-CoA + Succinate (R13035, EC 2.8.3.-). Catalysed by glutaryl-CoA transferase: L1P09_00590.
8. Glutaryl-CoA <=> Crotonoyl-CoA. Glutaryl-CoA + Electron-transferring flavoprotein <=> Crotonoyl-CoA + Reduced electron-transferring flavoprotein + CO2 (R02488, EC 1.3.8.6). Catalysed by glutaryl-CoA dehydrogenase: L1P09_00585.
9. Crotonoyl-CoA <=> (S)-3-Hydroxybutanoyl-CoA. Reaction R03026 (L1P09_09390, fadB), as in step 26 of module M00087.
10. (S)-3-Hydroxybutanoyl-CoA <=> Acetoacetyl-CoA. Reaction R01975 (fadB), as in step 27 of module M00087.
11. Acetoacetyl-CoA <=> Acetyl-CoA. Reaction R00238 (L1P09_02805, L1P09_09380, L1P09_10220, L1P09_14625, L1P09_21225, fadA), as in step 28 of module M00087.

[Deoxyribonucleotide biosynthesis, ADP/GDP/CDP/UDP => dATP/dGTP/dCTP/dUTP (module M00053, complete in this genome)]
1. ADP <=> dADP. dADP + Thioredoxin disulfide + H2O <=> Thioredoxin + ADP (R02017, EC 1.17.4.1). Catalysed by ribonucleoside-diphosphate reductase alpha chain: L1P09_19190; ribonucleoside-diphosphate reductase beta chain: L1P09_19195.
2. dADP <=> dATP. ATP + dADP <=> ADP + dATP (R01137, EC 2.7.4.6). Catalysed by nucleoside-diphosphate kinase: ndk (L1P09_04085).
3. New starting compound: GDP <=> dGDP. dGDP + Thioredoxin disulfide + H2O <=> GDP + Thioredoxin (R02019, EC 1.17.4.1). Catalysed by ribonucleoside-diphosphate reductase alpha chain: L1P09_19190; ribonucleoside-diphosphate reductase beta chain: L1P09_19195.
4. dGDP <=> dGTP. ATP + dGDP <=> ADP + dGTP (R01857, EC 2.7.4.6). Catalysed by nucleoside-diphosphate kinase: ndk.
5. New starting compound: CDP <=> dCDP. dCDP + Thioredoxin disulfide + H2O <=> Thioredoxin + CDP (R02024, EC 1.17.4.1). Catalysed by ribonucleoside-diphosphate reductase alpha chain: L1P09_19190; ribonucleoside-diphosphate reductase beta chain: L1P09_19195.
6. dCDP <=> dCTP. ATP + dCDP <=> ADP + dCTP (R02326, EC 2.7.4.6). Catalysed by nucleoside-diphosphate kinase: ndk.
7. New starting compound: UDP <=> dUDP. dUDP + Thioredoxin disulfide + H2O <=> Thioredoxin + UDP (R02018, EC 1.17.4.1). Catalysed by ribonucleoside-diphosphate reductase alpha chain: L1P09_19190; ribonucleoside-diphosphate reductase beta chain: L1P09_19195.
8. dUDP <=> dUTP. ATP + dUDP <=> ADP + dUTP (R02331, EC 2.7.4.6). Catalysed by nucleoside-diphosphate kinase: ndk.

[Gluconeogenesis, oxaloacetate => fructose-6P (module M00003, complete in this genome)]
1. Oxaloacetate <=> Phosphoenolpyruvate. ATP + Oxaloacetate <=> ADP + Phosphoenolpyruvate + CO2 (R00341, EC 4.1.1.49). Catalysed by phosphoenolpyruvate carboxykinase (ATP): L1P09_01060.
2. Phosphoenolpyruvate <=> 2-Phospho-D-glycerate. 2-Phospho-D-glycerate <=> Phosphoenolpyruvate + H2O (R00658, EC 4.2.1.11). Catalysed by enolase 1/2/3: eno (L1P09_05340).
3. 2-Phospho-D-glycerate <=> 3-Phospho-D-glycerate (R01518, EC 5.4.2.12). Catalysed by 2,3-bisphosphoglycerate-independent phosphoglycerate mutase: gpmM (L1P09_23440).
4. 3-Phospho-D-glycerate <=> 3-Phospho-D-glyceroyl phosphate. ATP + 3-Phospho-D-glycerate <=> ADP + 3-Phospho-D-glyceroyl phosphate (R01512, EC 2.7.2.3). Catalysed by phosphoglycerate kinase: L1P09_22980.
5. 3-Phospho-D-glyceroyl phosphate <=> D-Glyceraldehyde 3-phosphate. D-Glyceraldehyde 3-phosphate + Orthophosphate + NAD+ <=> 3-Phospho-D-glyceroyl phosphate + NADH + H+ (R01061, EC 1.2.1.12). Catalysed by glyceraldehyde 3-phosphate dehydrogenase (phosphorylating): gap (L1P09_04645), L1P09_07945.
6. D-Glyceraldehyde 3-phosphate <=> Glycerone phosphate (R01015, EC 5.3.1.1). Catalysed by triosephosphate isomerase (TIM): tpiA (L1P09_21695).
7. Glycerone phosphate + D-Glyceraldehyde 3-phosphate <=> D-Fructose 1,6-bisphosphate. D-Fructose 1,6-bisphosphate <=> Glycerone phosphate + D-Glyceraldehyde 3-phosphate (R01068, EC 4.1.2.13). Catalysed by fructose-bisphosphate aldolase, class II: fba (L1P09_22965).
8. D-Fructose 1,6-bisphosphate <=> D-Fructose 6-phosphate. D-Fructose 1,6-bisphosphate + H2O <=> D-Fructose 6-phosphate + Orthophosphate (R00762, EC 3.1.3.11). Catalysed by fructose-1,6-bisphosphatase I: L1P09_23370.

[Siroheme biosynthesis, glutamyl-tRNA => siroheme (module M00846, complete in this genome)]
1. L-Glutamyl-tRNA(Glu) <=> (S)-4-Amino-5-oxopentanoate. Reaction R04109 (hemA), as in step 2 of module M00121.
2. (S)-4-Amino-5-oxopentanoate <=> 5-Aminolevulinate. Reaction R02272 (hemL), as in step 3 of module M00121.
3. 5-Aminolevulinate <=> Porphobilinogen. Reaction R00036 (hemB), as in step 4 of module M00121.
4. Porphobilinogen <=> Hydroxymethylbilane. Reaction R00084 (hemC), as in step 5 of module M00121.
5. Hydroxymethylbilane <=> Uroporphyrinogen III. Reaction R03165 (L1P09_00780), as in step 6 of module M00121.
6. Uroporphyrinogen III <=> Precorrin 2. 2 S-Adenosyl-L-methionine + Uroporphyrinogen III <=> 2 S-Adenosyl-L-homocysteine + Precorrin 2 (R03194, EC 2.1.1.107). Catalysed by uroporphyrin-III C-methyltransferase / precorrin-2 dehydrogenase / sirohydrochlorin ferrochelatase: cysG (L1P09_16150); uroporphyrin-III C-methyltransferase: cobA (L1P09_07400); uroporphyrin-III C-methyltransferase: L1P09_00785.
7. Precorrin 2 <=> Sirohydrochlorin. Precorrin 2 + NAD+ <=> Sirohydrochlorin + NADH + H+ (R03947, EC 1.3.1.76). Catalysed by uroporphyrin-III C-methyltransferase / precorrin-2 dehydrogenase / sirohydrochlorin ferrochelatase: cysG.
8. Sirohydrochlorin <=> Siroheme. Siroheme + 2 H+ <=> Fe2+ + Sirohydrochlorin (R02864, EC 4.99.1.4). Catalysed by uroporphyrin-III C-methyltransferase / precorrin-2 dehydrogenase / sirohydrochlorin ferrochelatase: cysG.

[PreQ1 biosynthesis, GTP => 7-Aminomethyl-7-deazaguanine (module M00988, complete in this genome)]
1. GTP <=> Formamidopyrimidine nucleoside triphosphate. GTP + H2O <=> Formamidopyrimidine nucleoside triphosphate (R00428, EC 3.5.4.16). Catalysed by GTP cyclohydrolase IA: folE (L1P09_06390), folE (L1P09_12370); GTP cyclohydrolase IB: folE2 (L1P09_25065).
2. Formamidopyrimidine nucleoside triphosphate <=> 2,5-Diaminopyrimidine nucleoside triphosphate. Formamidopyrimidine nucleoside triphosphate + H2O <=> 2,5-Diaminopyrimidine nucleoside triphosphate + Formate (R05046, EC 3.5.4.16). Catalysed by GTP cyclohydrolase IA: folE; GTP cyclohydrolase IB: folE2.
3. 2,5-Diaminopyrimidine nucleoside triphosphate <=> 2,5-Diamino-6-(5'-triphosphoryl-3',4'-trihydroxy-2'-oxopentyl)-amino-4-oxopyrimidine (R05048, EC 3.5.4.16). Catalysed by GTP cyclohydrolase IA: folE; GTP cyclohydrolase IB: folE2.
4. 2,5-Diamino-6-(5'-triphosphoryl-3',4'-trihydroxy-2'-oxopentyl)-amino-4-oxopyrimidine <=> 7,8-Dihydroneopterin 3'-triphosphate. 7,8-Dihydroneopterin 3'-triphosphate + H2O <=> 2,5-Diamino-6-(5'-triphosphoryl-3',4'-trihydroxy-2'-oxopentyl)-amino-4-oxopyrimidine (R04639, EC 3.5.4.16). Catalysed by GTP cyclohydrolase IA: folE; GTP cyclohydrolase IB: folE2.
5. 7,8-Dihydroneopterin 3'-triphosphate <=> 6-Carboxy-5,6,7,8-tetrahydropterin. 7,8-Dihydroneopterin 3'-triphosphate + H2O <=> 6-Carboxy-5,6,7,8-tetrahydropterin + Acetaldehyde + Triphosphate (R09959, EC 4.1.2.50). Catalysed by 6-pyruvoyltetrahydropterin/6-carboxytetrahydropterin synthase: queD (L1P09_09790).
6. 6-Carboxy-5,6,7,8-tetrahydropterin <=> 7-Carboxy-7-carbaguanine. 6-Carboxy-5,6,7,8-tetrahydropterin <=> 7-Carboxy-7-carbaguanine + Ammonia (R10002, EC 4.3.99.3). Catalysed by 7-carboxy-7-deazaguanine synthase: queE (L1P09_18965).
7. 7-Carboxy-7-carbaguanine <=> 7-Cyano-7-carbaguanine. 2 ATP + Ammonia + 7-Carboxy-7-carbaguanine <=> 2 AMP + 2 Diphosphate + 7-Cyano-7-carbaguanine (R09978, EC 6.3.4.20). Catalysed by 7-cyano-7-deazaguanine synthase: queC (L1P09_18960).
8. 7-Cyano-7-carbaguanine <=> 7-Aminomethyl-7-carbaguanine. 7-Aminomethyl-7-carbaguanine + 2 NADP+ <=> 7-Cyano-7-carbaguanine + 2 NADPH + 2 H+ (R07605, EC 1.7.1.13). Catalysed by 7-cyano-7-deazaguanine reductase: queF (L1P09_07995).

[Methylcitrate cycle (module M00982, complete in this genome)]
1. Oxaloacetate + Propanoyl-CoA <=> 2-Methylcitrate. 2-Methylcitrate + CoA <=> Propanoyl-CoA + Oxaloacetate + H2O (R00931, EC 2.3.3.5). Catalysed by 2-methylcitrate synthase: prpC.
2. 2-Methylcitrate <=> 2-Methyl-trans-aconitate. 2-Methylcitrate <=> 2-Methyl-trans-aconitate + H2O (R11263, EC 4.2.1.117). Catalysed by 2-methylcitrate dehydratase (2-methyl-trans-aconitate forming): acnD (L1P09_09765).
3. 2-Methyl-trans-aconitate <=> (Z)-But-2-ene-1,2,3-tricarboxylate (R11264, EC 5.3.3.-). Catalysed by 2-methylaconitate isomerase: prpF (L1P09_09770).
4. (Z)-But-2-ene-1,2,3-tricarboxylate <=> (2S,3R)-3-Hydroxybutane-1,2,3-tricarboxylate. (2S,3R)-3-Hydroxybutane-1,2,3-tricarboxylate <=> (Z)-But-2-ene-1,2,3-tricarboxylate + H2O (R04425, EC 4.2.1.99). Catalysed by aconitate hydratase 2 / 2-methylisocitrate dehydratase: acnB; aconitate hydratase A / 2-methylisocitrate dehydratase: acnA.
5. (2S,3R)-3-Hydroxybutane-1,2,3-tricarboxylate <=> Succinate. (2S,3R)-3-Hydroxybutane-1,2,3-tricarboxylate <=> Pyruvate + Succinate (R00409, EC 4.1.3.30). Catalysed by isocitrate/methylisocitrate lyase: aceA (L1P09_09195); methylisocitrate lyase: prpB (L1P09_09755).
6. Succinate <=> Fumarate. Reaction R02164 (sdhA, L1P09_16540, sdhC, sdhD), as in step 8 of module M00009.
7. Fumarate <=> (S)-Malate. Reaction R01082 (L1P09_20330, L1P09_04365, L1P09_06045), as in step 9 of module M00009.
8. (S)-Malate <=> Oxaloacetate. Reaction R00361 (mqo), as in step 10 of module M00009.

[Shikimate pathway, phosphoenolpyruvate + erythrose-4P => chorismate (module M00022, complete in this genome)]
1. Phosphoenolpyruvate + D-Erythrose 4-phosphate <=> 2-Dehydro-3-deoxy-D-arabino-heptonate 7-phosphate. Phosphoenolpyruvate + D-Erythrose 4-phosphate + H2O <=> 2-Dehydro-3-deoxy-D-arabino-heptonate 7-phosphate + Orthophosphate (R01826, EC 2.5.1.54). Catalysed by 3-deoxy-7-phosphoheptulonate synthase: L1P09_09705, L1P09_13970, L1P09_18715.
